Glycerolipid metabolism in Enterobacter sp. (strain 638)
Subsystem of Path2Models BMID000000141544, a genome-scale metabolic model of Enterobacter sp. (strain 638). It holds 14 reactions and 20 genes.
The model assigns no subsystems; reactions are grouped by the KEGG pathway of their KEGG reaction, so a group may be only a fragment of its pathway. Arrows are two-way because the pipeline did not curate directions.

- H(+) + 3-phospho-D-glycerate + ADP <=> D-glycerate + ATP in the intracellular. ATP:(R)-glycerate 3-phosphotransferase (EC 2.7.1.31), encoded by Ent638_3239 or Ent638_3566 or MetaCyc_GJC8_1046_MONOMER.
- H(+) + ADP + glycerone phosphate <=> ATP + glycerone in the intracellular. ATP:glycerone phosphotransferase (EC 2.7.1.29), encoded by Ent638_3653.
- H(+) + NADH(2-) + glycerone <=> NAD(+) + alditol in the intracellular. glycerol:NAD+ 2-oxidoreductase (EC 1.1.1.1, 1.1.1.14, 1.1.1.287, 1.1.1.6, 1.1.99.22), encoded by Ent638_4031 or MetaCyc_GJC8_241_MONOMER.
- H(+) + sn-glycerol 3-phosphate(2-) + ADP <=> ATP + alditol in the intracellular. ATP:glycerol 3-phosphotransferase (EC 2.7.1.30), encoded by Ent638_4047 or MetaCyc_GJC8_2057_MONOMER.
- H(+) + glycerone + NADPH <=> NADP(+) + alditol in the intracellular. glycerol:NADP+ 2-oxidoreductase (glycerone-forming) (EC 1.1.1.-, 1.1.1.156), encoded by Ent638_4031.
- H2O + sn-glycerol 3-phosphate(2-) <=> alditol + phosphate in the intracellular. sn-glycerol-3-phosphate phosphohydrolase (EC 3.1.3.21), encoded by Ent638_4047.
- H2O + a monoacylglycerol <=> H(+) + fatty acid anion + alditol in the intracellular. 1-acylglycerol acylhydrolase (EC 3.1.1.23, 3.1.1.79), no gene assigned.
- H2O + a triacylglycerol <=> H(+) + 1,2-diacyl-sn-glycerol + fatty acid anion in the intracellular. triacylglycerol acylhydrolase (EC 3.1.1.3, 3.1.1.34, 3.1.1.79), encoded by MetaCyc_GJC8_546_MONOMER.
- Diglucosyl-diacylglycerol + sn-glycerol 3-phosphate(2-) <=> Glycerophosphoglycoglycerolipid + 1,2-diacyl-sn-glycerol in the intracellular. Phosphatidylglycerol:membrane-derived-oligosaccharide-D-glucose glycerophosphotransferase (EC 2.7.8.20), encoded by Ent638_0514 or Ent638_3516.
- H(+) + a 1,2-diacylglycerol-3-phosphate + ADP <=> ATP + 1,2-diacyl-sn-glycerol in the intracellular. ATP:1,2-diacylglycerol 3-phosphotransferase (EC 2.7.1.107), encoded by Ent638_0246 or MetaCyc_GJC8_881_MONOMER.
- 1,2-diacyl-sn-glycerol + phosphate <=> a 1,2-diacylglycerol-3-phosphate + H2O in the intracellular. 1,2-diacyl-sn-glycerol 3-phosphate phosphohydrolase (EC 3.1.3.4, 3.1.3.81), encoded by Ent638_0246.
- a 1,2-diacylglycerol-3-phosphate + CoA <=> 1-acyl-sn-glycerol 3-phosphate + acyl-CoA in the intracellular. acyl-CoA:1-acyl-sn-glycerol-3-phosphate 2-O-acyltransferase (EC 2.3.1.51), encoded by Ent638_3426.
- CoA + 1-acyl-sn-glycerol 3-phosphate <=> acyl-CoA + sn-glycerol 3-phosphate(2-) in the intracellular. acyl-CoA:sn-glycerol-3-phosphate 1-O-acyltransferase (EC 2.3.1.15), encoded by Ent638_0245 or Ent638_1605 or Ent638_3462 or MetaCyc_GJC8_44_MONOMER or MetaCyc_GJC8_762_MONOMER.
- 3-[alpha-D-galactosyl-(1->6)-beta-D-galactosyl]-1,2-diacyl-sn-glycerol + H2O <=> D-galactopyranose + 1,2-diacyl-3-beta-D-galactosyl-sn-glycerol in the intracellular. Digalactosyl-diacylglycerol galactohydrolase (EC 3.2.1.22), encoded by Ent638_4077.